Path2Models BMID000000140812: Carbon fixation pathways in prokaryotes
Organism: Tsukamurella paurometabola (strain ATCC 8368 / DSM 20162 / JCM 10117 / NBRC 16120 / NCTC 13040)
31 reactions and 90 genes.
The model assigns no subsystems; reactions are grouped by the KEGG pathway of their KEGG reaction, so a group may be only a fragment of its pathway. Arrows are two-way because the pipeline did not curate directions.

1. Succinate:CoA ligase (ADP-forming), EC 6.2.1.4, 6.2.1.5
   ADP + phosphate + succinyl-CoA(5-) <-> CoA + succinate(2-) + ATP  (intracellular)
   Genes: Tpau_3310 or Tpau_3311

2. Succinate:(acceptor) oxidoreductase, EC 1.3.5.1, 1.3.99.1
   H(+) + succinate(2-) + FAD <-> H(+) + FADH2 + fumarate(2-)  (intracellular)
   Genes: Tpau_0964 or Tpau_0965 or Tpau_0966 or Tpau_0967

3. (S)-malate hydro-lyase (fumarate-forming), EC 4.2.1.2
   H2O + fumarate(2-) <-> (S)-malate  (intracellular)
   Genes: Tpau_3120 or Tpau_3124 or MetaCyc_GI2W_3154_MONOMER

4. succinyl-CoA:malate CoA-transferase, EC 2.8.3.-
   succinyl-CoA(5-) + (S)-malate <-> (S)-malyl-CoA + succinate(2-)  (intracellular)
   Genes: Tpau_3310 or Tpau_3311

5. (S)-malate:NAD+ oxidoreductase, EC 1.1.1.299, 1.1.1.37, 1.1.1.38
   H(+) + NADH(2-) + oxaloacetate <-> NAD(+) + (S)-malate  (intracellular)
   Genes: MetaCyc_GI2W_1715_MONOMER

6. (S)-3-Hydroxybutanoyl-CoA:NAD+ oxidoreductase, EC 1.1.1.157, 1.1.1.211, 1.1.1.35
   H(+) + NADH(2-) + acetoacetyl-CoA(4-) <-> (S)-3-hydroxybutanoyl-CoA(4-) + NAD(+)  (intracellular)
   Genes: Tpau_4183 or Tpau_0719 or Tpau_3667

7. (S)-3-Hydroxybutanoyl-CoA hydro-lyase, EC 4.2.1.-, 4.2.1.116, 4.2.1.17, 4.2.1.55
   H2O + crotonoyl-CoA(4-) <-> (S)-3-hydroxybutanoyl-CoA(4-)  (intracellular)
   Genes: Tpau_2831 or Tpau_2936 or Tpau_3363 or Tpau_3816 or Tpau_3826 or Tpau_3837 or Tpau_3941 or Tpau_4183 or MetaCyc_GI2W_992_MONOMER or MetaCyc_GI2W_1425_MONOMER or MetaCyc_GI2W_1435_MONOMER or MetaCyc_GI2W_2054_MONOMER or MetaCyc_GI2W_2056_MONOMER or MetaCyc_GI2W_2861_MONOMER or MetaCyc_GI2W_2969_MONOMER or MetaCyc_GI2W_3260_MONOMER or MetaCyc_GI2W_3401_MONOMER or MetaCyc_GI2W_3678_MONOMER or MetaCyc_GI2W_3857_MONOMER or MetaCyc_GI2W_3867_MONOMER or MetaCyc_GI2W_3878_MONOMER or MetaCyc_GI2W_3982_MONOMER or MetaCyc_GI2W_4232_MONOMER

8. 5-methyltetrahydrofolate:NAD+ oxidoreductase, EC 1.5.1.20
   H(+) + NADH(2-) + (6R)-5,10-methylenetetrahydrofolate <-> 5-methyltetrahydrofolate(2-) + NAD(+)  (intracellular)
   Genes: Tpau_2661 or MetaCyc_GI2W_2687_MONOMER

9. isocitrate hydro-lyase (cis-aconitate-forming), EC 4.2.1.3
   H2O + cis-aconitate(3-) <-> isocitrate(3-)  (intracellular)
   Genes: Tpau_2075

10. Isocitrate:NADP+ oxidoreductase (decarboxylating), EC 1.1.1.42
   CO(2) + 2-oxoglutarate + NADPH <-> NADP(+) + isocitrate(3-)  (intracellular)
   Genes: Tpau_2261

11. 3-oxopropanoate:NADP+ oxidoreductase (CoA-malonylating), EC 1.2.1.-, 1.2.1.18, 1.2.1.75
   H(+) + malonyl-CoA(5-) + NADPH <-> CoA + 3-oxopropanoate + NADP(+)  (intracellular)
   Genes: Tpau_0842 or Tpau_1367 or Tpau_3070

12. 5,10-methylenetetrahydrofolate:NADP+ oxidoreductase, EC 1.5.1.5
   (6R)-5,10-methylenetetrahydrofolate + NADP(+) <-> (6R)-5,10-methenyltetrahydrofolate + NADPH  (intracellular)
   Genes: Tpau_0941 or Tpau_1907 or MetaCyc_GI2W_949_MONOMER or MetaCyc_GI2W_1922_MONOMER

13. 5,10-Methenyltetrahydrofolate 5-hydrolase (decyclizing), EC 3.5.4.9, 6.3.4.3
   H2O + (6R)-5,10-methenyltetrahydrofolate <-> H(+) + 10-formyltetrahydrofolate(2-)  (intracellular)
   Genes: Tpau_0941 or Tpau_1907 or MetaCyc_GI2W_949_MONOMER

14. Formate:tetrahydrofolate ligase (ADP-forming), EC 3.5.4.9, 6.3.4.3
   ATP + formate + (6S)-5,6,7,8-tetrahydrofolate <-> 10-formyltetrahydrofolate(2-) + ADP + phosphate  (intracellular)
   Genes: Tpau_3304 or Tpau_3305

15. formate:NADP+ oxidoreductase, EC 1.2.1.2, 1.2.1.43
   formate + NADP(+) <-> CO(2) + NADPH  (intracellular)
   Genes: Tpau_3198

16. phosphate:oxaloacetate carboxy-lyase (adding phosphate;phosphoenolpyruvate-forming), EC 4.1.1.31
   H(+) + oxaloacetate + phosphate <-> CO(2) + H2O + phosphoenolpyruvate  (intracellular)
   Genes: Tpau_2536 or Tpau_0372

17. pyruvate:ferredoxin 2-oxidoreductase (CoA-acetylating), EC 1.2.7.-, 1.2.7.1
   H(+) + CO(2) + reduced ferredoxin + acetyl-CoA(4-) <-> CoA + oxidized ferredoxin + pyruvate  (intracellular)
   Genes: Tpau_0989 or Tpau_2717 or Tpau_2722 or Tpau_3674 or MetaCyc_GI2W_1801_MONOMER

18. 2-oxoglutarate:ferredoxin oxidoreductase (decarboxylating), EC 1.2.7.3
   2 H(+) + CO(2) + 2 reduced ferredoxin + succinyl-CoA(5-) <-> CoA + 2 oxidized ferredoxin + 2-oxoglutarate  (intracellular)
   Genes: Tpau_0989 or Tpau_1517 or Tpau_2717 or Tpau_3674

19. Pyruvate:carbon-dioxide ligase (ADP-forming), EC 6.4.1.1
   pyruvate + ATP + bicarbonate <-> H(+) + oxaloacetate + ADP + phosphate  (intracellular)
   Genes: Tpau_0937 or MetaCyc_GI2W_945_MONOMER

20. acetyl-CoA:oxaloacetate C-acetyltransferase [(pro-S)-carboxymethyl-forming, ADP-phosphorylating], EC 2.3.3.8, 4.1.3.6
   CoA + citrate + ATP <-> acetyl-CoA(4-) + oxaloacetate + ADP + phosphate  (intracellular)
   Genes: Tpau_0848 or Tpau_0855 or Tpau_1729 or Tpau_1730 or Tpau_0181 or Tpau_2688 or Tpau_3317

21. Acetate:CoA ligase (AMP-forming), EC 6.2.1.1
   diphosphate(3-) + AMP + acetyl-CoA(4-) <-> CoA + acetate + ATP  (intracellular)
   Genes: Tpau_3071 or Tpau_3916 or MetaCyc_GI2W_3957_MONOMER

22. ATP:acetate phosphotransferase, EC 2.7.2.1, 2.7.2.15
   acetyl phosphate(2-) + ADP <-> acetate + ATP  (intracellular)
   Genes: Tpau_3761 or MetaCyc_GI2W_3802_MONOMER

23. Acetyl-CoA:acetyl-CoA C-acetyltransferase, EC 2.3.1.16, 2.3.1.9
   CoA + acetoacetyl-CoA(4-) <-> 2 acetyl-CoA(4-)  (intracellular)
   Genes: Tpau_0341 or Tpau_0428 or Tpau_1265 or Tpau_3820 or Tpau_3822 or Tpau_3832 or Tpau_4182

24. acetyl-CoA:phosphate acetyltransferase, EC 2.3.1.8
   CoA + acetyl phosphate(2-) <-> acetyl-CoA(4-) + phosphate  (intracellular)
   Genes: Tpau_3762 or MetaCyc_GI2W_3803_MONOMER

25. Acetyl-CoA:carbon-dioxide ligase (ADP-forming), EC 6.4.1.2
   H(+) + malonyl-CoA(5-) + ADP + phosphate <-> acetyl-CoA(4-) + ATP + bicarbonate  (intracellular)
   Genes: Tpau_0860 or Tpau_1031 or Tpau_3320

26. Propanoyl-CoA:carbon-dioxide ligase (ADP-forming), EC 6.4.1.3
   H(+) + (S)-methylmalonyl-CoA(5-) + ADP + phosphate <-> ATP + bicarbonate + propionyl-CoA(4-)  (intracellular)
   Genes: Tpau_1043 or Tpau_2829

27. ATP:pyruvate,water phosphotransferase, EC 2.7.9.2
   H2O + pyruvate + ATP <-> 2 H(+) + AMP + phosphoenolpyruvate + phosphate  (intracellular)
   Genes: Tpau_2490

28. citrate hydro-lyase (cis-aconitate-forming), EC 4.2.1.3, 4.2.1.4
   H2O + cis-aconitate(3-) <-> citrate  (intracellular)
   Genes: Tpau_2075 or MetaCyc_GI2W_2095_MONOMER

29. (R)-Methylmalonyl-CoA CoA-carbonylmutase, EC 5.4.99.2
   succinyl-CoA(5-) <-> (R)-methylmalonyl-CoA(5-)  (intracellular)
   Genes: Tpau_2104 or Tpau_2105

30. Methylmalonyl-CoA epimerase, EC 5.1.99.1
   (R)-methylmalonyl-CoA(5-) <-> (S)-methylmalonyl-CoA(5-)  (intracellular)
   Genes: Tpau_1264

31. 3-Hydroxypropionyl-CoA hydro-lyase, EC 4.2.1.116, 4.2.1.17
   H2O + acryloyl-CoA(4-) <-> 3-hydroxypropanoyl-CoA(4-)  (intracellular)
   Genes: Tpau_2831 or Tpau_2936 or Tpau_3363 or Tpau_3816 or Tpau_3826 or Tpau_3837 or Tpau_3941 or Tpau_4183

Genes: Tpau_3071, Tpau_3916, MetaCyc_GI2W_3957_MONOMER, Tpau_3310, Tpau_3311, Tpau_3120, Tpau_3124, MetaCyc_GI2W_3154_MONOMER, Tpau_2075, MetaCyc_GI2W_2095_MONOMER, Tpau_0937, MetaCyc_GI2W_945_MONOMER, Tpau_4183, Tpau_0719, Tpau_3667, Tpau_2831, Tpau_2936, Tpau_3363, Tpau_3816, Tpau_3826, Tpau_3837, Tpau_3941, MetaCyc_GI2W_992_MONOMER, MetaCyc_GI2W_1425_MONOMER, MetaCyc_GI2W_1435_MONOMER, MetaCyc_GI2W_2054_MONOMER, MetaCyc_GI2W_2056_MONOMER, MetaCyc_GI2W_2861_MONOMER, MetaCyc_GI2W_2969_MONOMER, MetaCyc_GI2W_3260_MONOMER, MetaCyc_GI2W_3401_MONOMER, MetaCyc_GI2W_3678_MONOMER, MetaCyc_GI2W_3857_MONOMER, MetaCyc_GI2W_3867_MONOMER, MetaCyc_GI2W_3878_MONOMER, MetaCyc_GI2W_3982_MONOMER, MetaCyc_GI2W_4232_MONOMER, Tpau_0341, Tpau_0428, Tpau_1265, Tpau_3820, Tpau_3822, Tpau_3832, Tpau_4182, Tpau_2104, Tpau_2105, Tpau_1264, Tpau_1043, Tpau_2829, Tpau_3762, MetaCyc_GI2W_3803_MONOMER, Tpau_3761, MetaCyc_GI2W_3802_MONOMER, Tpau_2261, Tpau_2536, Tpau_0372, Tpau_0860, Tpau_1031, Tpau_3320, Tpau_0842, Tpau_1367, Tpau_3070, Tpau_0964, Tpau_0965, Tpau_0966, Tpau_0967, Tpau_2661, MetaCyc_GI2W_2687_MONOMER, Tpau_0941, Tpau_1907, MetaCyc_GI2W_949_MONOMER, MetaCyc_GI2W_1922_MONOMER, Tpau_3304, Tpau_3305, Tpau_0989, Tpau_2717, Tpau_2722, Tpau_3674, MetaCyc_GI2W_1801_MONOMER, Tpau_0848, Tpau_0855, Tpau_1729, Tpau_1730, Tpau_0181, Tpau_2688, Tpau_3317, Tpau_2490, Tpau_1517, Tpau_3198, MetaCyc_GI2W_1715_MONOMER